Amino sugar and nucleotide sugar metabolism in Neisseria meningitidis
Subsystem of 487.517 (emmamglass/PATHGENN), a genome-scale metabolic model of Neisseria meningitidis. It holds 11 reactions and 13 genes.
The model file names no subsystems; reactions are grouped by the subsystem or pathway that their identifiers have in BiGG, VMH, KEGG or MetaCyc, so a group may be only a fragment of its pathway.
Identifiers like nmw:NMAA_0373 are KEGG genes, often of other species, which seem to stand in for this genome's matching genes.

- Chitobiose + H2O <=> 2 N-Acetyl-beta-D-glucosamine in the cytosol. chitobiose N-acetylglucosaminohydrolase (EC 3.2.1.52), encoded by nmw:NMAA_0373 or gdj:Gdia_1396 or fls:GLV81_17580.
- CDP-4-dehydro-3,6-dideoxy-D-glucose + H2O + NAD <=> CDP-4-dehydro-6-deoxy-D-glucose + NADH + H+ in the cytosol. CDP-4-dehydro-3,6-dideoxy-D-glucose:NAD+ 3-oxydoreductase (EC 1.17.1.1), encoded by chih:GWR21_17700 or nmw:NMAA_1086 or xyk:GT347_11680.
- H2O + NADP + CDP-4-dehydro-3,6-dideoxy-D-glucose <=> NADPH + H+ + CDP-4-dehydro-6-deoxy-D-glucose in the cytosol. CDP-4-dehydro-3,6-dideoxy-D-glucose:NADP+ 3-oxydoreductase (EC 1.17.1.1), encoded by chih:GWR21_17700 or nmw:NMAA_1086 or xyk:GT347_11680.
- D-Glucosamine phosphate <=> D-Glucosamine1-phosphate in the cytosol. Phosphoglucosamine Mutase (EC 5.4.2.10), encoded by nmx:NMA510612_2195.
- Acetyl-CoA + D-Glucosamine1-phosphate => CoA + H+ + N-Acetyl-D-glucosamine1-phosphate in the cytosol. Glucosamine-1-Phosphate N-Acetyltransferase (EC 2.3.1.157), encoded by nmp:NMBB_0044.
- N-Acetyl-D-glucosamine1-phosphate + UTP <=> PPi + UDP-N-acetylglucosamine in the cytosol. Udp-N-Acetylglucosamine Diphosphorylase (EC 2.7.7.23), encoded by nmp:NMBB_0044.
- UDP-N-acetylglucosamine + Phosphoenolpyruvate => UDP-N-acetylglucosamine enolpyruvate + Phosphate in the cytosol. Phosphoenolpyruvate:Udp-N-Acetyl-D-Glucosamine 1-Carboxyvinyl-Transferase (EC 2.5.1.7), encoded by mpli:E1742_16830 or nma:NMA0258.
- NADP + UDP-MurNAc <=> NADPH + H+ + UDP-N-acetylglucosamine enolpyruvate in the cytosol. UDP-N-acetylmuramate:NADP+ oxidoreductase (EC 1.1.1.158, 1.3.1.98), encoded by nmw:NMAA_0640.
- UDP-MurNAc + NAD <=> NADH + H+ + UDP-N-acetylglucosamine enolpyruvate in the cytosol. UDP-N-acetylmuramate:NADP+ oxidoreductase (EC 1.1.1.158, 1.3.1.98), encoded by nmw:NMAA_0640.
- UDP-N-acetylglucosamine => UDP-2-acetamido-2,6-dideoxy-beta-L-arabino-4-hexulose + H2O in the cytosol. Udp-N-Acetylglucosamine Hydro-Lyase (Inverting; Udp-2-Acetamido-2,6-Dideoxy-Beta-L-Arabino-Hexos-4-Ulose-Forming) (EC 4.2.1.115), encoded by halp:DOS48_05285.
- UDP-N-acetylglucosamine <=> UDP-N-acetyl-D-mannosamine in the cytosol. UDP-N-acetyl-D-glucosamine 2-epimerase (EC 5.1.3.14), encoded by nmx:NMA510612_0211.

Genes: nmw:NMAA_0373, gdj:Gdia_1396, fls:GLV81_17580, chih:GWR21_17700, nmw:NMAA_1086, xyk:GT347_11680, mpli:E1742_16830, nma:NMA0258, nmx:NMA510612_2195, halp:DOS48_05285, nmx:NMA510612_0211, nmp:NMBB_0044, nmw:NMAA_0640